Pseudomonas_aeruginosa_F63912_SEED_model (liaochen1988/Source_code_for_Pseudomonas_Metabolomics_Paper): Folate biosynthesis
Organism: Pseudomonas aeruginosa
13 reactions and 13 genes.
The model file names no subsystems; reactions are grouped by the subsystem or pathway that their identifiers have in BiGG, VMH, KEGG or MetaCyc, so a group may be only a fragment of its pathway.

reaction | equation | compartment | EC | gene rule | PMID
rxn01257_c0: chorismate:L-glutamine aminotransferase | L-Glutamine + Chorismate <-> L-Glutamate + ADC | cytosol_0 | 2.6.1.85 | fig|287.6618.peg.699 or fig|287.6618.peg.699 or fig|287.6618.peg.3629 | -
rxn01603_c0: 7,8-dihydropteroate:L-glutamate ligase (ADP-forming) | ATP + L-Glutamate + Dihydropteroate -> ADP + Phosphate + H+ + Dihydrofolate | cytosol_0 | 6.3.2.12, 6.3.2.17 | fig|287.6618.peg.1946 and fig|287.6618.peg.1946 | -
rxn00689_c0: Tetrahydrofolate:L-glutamate gamma-ligase (ADP-forming) | ATP + L-Glutamate + Tetrahydrofolate -> ADP + Phosphate + H+ + THF-L-glutamate | cytosol_0 | 6.3.2.17 | fig|287.6618.peg.1946 and fig|287.6618.peg.1946 | -
rxn03841_c0: 4-amino-4-deoxychorismate pyruvate-lyase | ADC -> Pyruvate + H+ + ABEE | cytosol_0 | 4.1.3.38 | fig|287.6618.peg.2099 | -
rxn02201_c0: 2 amino 4 hydroxy 6 hydroxymethyl 7 8 dihydropteridine diphosphate 4 aminobenzoate 2 amino 4 hydroxydihydropteridine 6 methenyltransferase | ABEE + 2-Amino-4-hydroxy-6-hydroxymethyl-7-8-dihydropteridinediphosphate -> PPi + H+ + Dihydropteroate | cytosol_0 | 2.5.1.15 | fig|287.6618.peg.5448 or fig|287.6618.peg.1896 | -
rxn02200_c0: 2 amino 4 hydroxy 6 hydroxymethyl 7 8 dihydropteridine 4 aminobenzoate 2 amino 4 hydroxydihydropteridine 6 methenyltransferase | ABEE + 6-hydroxymethyl dihydropterin <-> H2O + Dihydropteroate | cytosol_0 | 2.5.1.15 | fig|287.6618.peg.5448 or fig|287.6618.peg.1896 | -
rxn00302_c0: GTP 8 9 hydrolase | H2O + GTP -> Formamidopyrimidine nucleoside triphosphate | cytosol_0 | 3.5.4.16 | (fig|287.6618.peg.1607 or fig|287.6618.peg.3718) or fig|287.6618.peg.6297 | -
rxn03419_c0: formamidopyrimidine nucleoside triphosphate amidohydrolase | H2O + Formamidopyrimidine nucleoside triphosphate <-> Formate + H+ + 2,5-Diaminopyrimidine nucleoside triphosphate | cytosol_0 | 3.5.4.16 | (fig|287.6618.peg.1607 or fig|287.6618.peg.3718) or fig|287.6618.peg.6297 | -
rxn03421_c0: 2 5 Diaminopyrimidine nucleoside triphosphate mutase | 2,5-Diaminopyrimidine nucleoside triphosphate <-> 2,5-Diamino-6-(5'-triphosphoryl-3',4'-trihydroxy-2'-oxopentyl)- amino-4-oxopyrimidine | cytosol_0 | 3.5.4.16 | (fig|287.6618.peg.1607 or fig|287.6618.peg.3718) or fig|287.6618.peg.6297 | -
rxn03174_c0: 2 Amino 4 hydroxy 6 erythro 1 2 3 trihydroxypropyl dihydropteridine triphosphate hydrolase | 2,5-Diamino-6-(5'-triphosphoryl-3',4'-trihydroxy-2'-oxopentyl)- amino-4-oxopyrimidine -> H2O + 7,8-Dihydroneopterin 3'-triphosphate | cytosol_0 | 3.5.4.16 | (fig|287.6618.peg.1607 or fig|287.6618.peg.3718) or fig|287.6618.peg.6297 | -
rxn03167_c0: 2 Amino 4 hydroxy 6 erythro 1 2 3 trihydroxypropyl dihydropteridine triphosphate phosphohydrolase alkaline optimum | 3 H2O + 7,8-Dihydroneopterin 3'-triphosphate -> 3 Phosphate + 3 H+ + Dihydroneopterin | cytosol_0 | 3.1.3.1 | fig|287.6618.peg.1757 | -
rxn02504_c0: 2 amino 4 hydroxy 6 D erythro 1 2 3 trihydroxypropyl 7 8 dihydropteridine glycolaldehyde lyase | Dihydroneopterin <-> Glycolaldehyde + 6-hydroxymethyl dihydropterin | cytosol_0 | 4.1.2.25 | fig|287.6618.peg.648 | -
rxn02503_c0: ATP 2 amino 4 hydroxy 6 hydroxymethyl 7 8 dihydropteridine 6 pyrophosphotransferase | ATP + 6-hydroxymethyl dihydropterin <-> AMP + H+ + 2-Amino-4-hydroxy-6-hydroxymethyl-7-8-dihydropteridinediphosphate | cytosol_0 | 2.7.6.3 | fig|287.6618.peg.649 or fig|287.6618.peg.5426 | -

Genes: fig|287.6618.peg.5448, fig|287.6618.peg.1896, fig|287.6618.peg.648, fig|287.6618.peg.1607, fig|287.6618.peg.3718, fig|287.6618.peg.6297, fig|287.6618.peg.649, fig|287.6618.peg.5426, fig|287.6618.peg.1757, fig|287.6618.peg.2099, fig|287.6618.peg.699, fig|287.6618.peg.3629, fig|287.6618.peg.1946